Gut microbiome atlas model msp_1788: Pyruvate metabolism
Organism: Lachnoanaerobaculum saburreum 2 (metagenomic species pangenome msp_1788)
9 reactions.
The model file names no subsystems; reactions are grouped by the subsystem or pathway that their identifiers have in BiGG, VMH, KEGG or MetaCyc, so a group may be only a fragment of its pathway.

1. (S)-Malate:NADP+ oxidoreductase(oxaloacetate-decarboxylating), EC 1.1.1.38, 1.1.1.39, 1.1.1.40, 4.1.1.3
   NAD + L-Malate <-> NADH + CO2 + Pyruvate  (cytosol)

2. ATP:pyruvate,water phosphotransferase, EC 2.7.9.2
   H2O + ATP + Pyruvate -> Phosphate + AMP + Phosphoenolpyruvate + H+  (cytosol)

3. ATP:pyruvate,orthophosphate phosphotransferase, EC 2.7.9.1
   PPi + AMP + Phosphoenolpyruvate -> ATP + Phosphate + Pyruvate + H+  (cytosol)

4. Acetyl-CoA:formate C-acetyltransferase, EC 2.3.1.54
   CoA + Pyruvate -> Acetyl-CoA + Formate  (cytosol)

5. (S)-Malate:NADP+ oxidoreductase(oxaloacetate-decarboxylating), EC 1.1.1.38, 1.1.1.39, 1.1.1.40, 4.1.1.3
   NADP + L-Malate <-> NADPH + CO2 + Pyruvate  (cytosol)

6. NTP:pyruvate O2-phosphotransferase, EC 2.7.1.40
   Phosphoenolpyruvate + NDP -> Pyruvate + NTP  (cytosol)

7. Oxaloacetate carboxy-lyase, EC 4.1.1.3
   Oxaloacetate + H+ -> CO2 + Pyruvate  (cytosol)

8. S-(2-Hydroxyacyl)glutathione hydrolase, EC 3.1.2.6
   H2O + (R)-S-Lactoylglutathione -> GSH + H+ + D-Lactate  (cytosol)

9. (R)-S-Lactoylglutathione methylglyoxal-lyase (isomerizing), EC 4.4.1.5
   (R)-S-Lactoylglutathione -> GSH + 2-Oxopropanal  (cytosol)